AGORA2 Streptococcus mitis SK1073: Drug metabolism
Organism: Streptococcus mitis SK1073
5 reactions and 3 genes.

- Chloramphenicol + H+ + NADPH ⇌ H2O + NADP+ + Nitrosochloramphenicol in the cytosol. Chloramphenicol Microbiota nitroreduction, encoded by 1008452.3.759.peg.
- Clonazepam + 3 H+ + 3 NADPH ⇌ 7-Aminoclonazepam + 2 H2O + 3 NADP+ in the cytosol. Clonazepam Microbiota nitroreduction, encoded by 1008452.3.759.peg.
- Gemcitabine + H2O + H+ → 2,2-Difluorodeoxyuridine + Ammonium in the cytosol. Cytidine Deaminase (Gemcitabine), encoded by 1008452.3.1342.peg.
- H2O + Lactulose → D-Fructose + D-Galactose in the extracellular space. B-Galactosidase (Lactulose), Extracellular, encoded by 1008452.3.1131_8.peg.
- 3 H+ + 3 NADPH + Nitrazepam, Benzalin, Neozepam ⇌ 7-Amino Nitrozepam + 2 H2O + 3 NADP+ in the cytosol. Nitrazepam Microbiota nitroreduction, encoded by 1008452.3.759.peg.

Genes: 1008452.3.759.peg, 1008452.3.1342.peg, 1008452.3.1131_8.peg